Transport in an organism or community that the file does not name (part 63 of 111)
Subsystem of modelKMX_COL (edkerk/pcSecYeastSpecies), a genome-scale metabolic model of an organism or community that the file does not name. It holds 21465 reactions and 269 genes.
The model file names no subsystems; reactions are grouped by the subsystem or pathway that their identifiers have in BiGG, VMH, KEGG or MetaCyc, so a group may be only a fragment of its pathway.

10525. KLMA 40436 OG M1 M8 GNG G4 GOG G2 mature LDSV Arf1p Sec3p Sec5p Sec6p Sec8p Sec10p Sec15p Exo70p Exo84p Sec4p Chc1p Clc1p (KLMA_40436_LDSV_sec_Arf1p_Sec3p_Sec5p_Sec6p_Sec8p_Sec10p_Sec15p_Exo70p_Exo84p_Sec4p_Chc1p_Clc1p_complex)
   H2O [cytoplasm] + GTP [cytoplasm] + KLMA 40436 OG M1 M8 GNG G4 GOG G2 mature[Golgi] [Golgi] => H+ [cytoplasm] + phosphate [cytoplasm] + GDP [cytoplasm] + KLMA_40436_folding [cell envelope]

10526. r_0321_complex_formation
   KLMA_40436_folding [cell envelope] => r 0321 complex [cytoplasm]

10527. KLMA_40445 Signal peptidase (KLMA_40445_co_translation_TC_sec_SPC_complex)
   H2O [cytoplasm] + KLMA 40445 translocate 3 [cytoplasm] => KLMA_40445 [endoplasmic reticulum] + KLMA_40445_sp [endoplasmic reticulum]

10528. KLMA_40445_ERNG_NG_OSTC_complex ER N-glycosylation (KLMA_40445_ERNG_NG_sec_OSTC_complex)
   6 Glucose(3)Mannose(9)GlucoseNAc(2)-PP-dolichol [endoplasmic reticulum] + KLMA_40445 [endoplasmic reticulum] => 6 dolichyl phosphate[endoplasmic reticulum] + KLMA_40445_G3M9 [endoplasmic reticulum]

10529. KLMA_40445_export sp to cytosol (KLMA_40445_export_sp_to_c)
   KLMA_40445_sp [endoplasmic reticulum] => KLMA 40445 sp [cytoplasm]

10530. KLMA 40445 M9 ERADM sec Sbh1p Sss1p Ssh1p Cdc48p Ubx2p Ufd1p Npl4p complex (KLMA_40445_ERADM_sec_Sbh1p_Sss1p_Ssh1p_Cdc48p_Ubx2p_Ufd1p_Npl4p_complex)
   8 Ubiquitin for Transfer [cytoplasm] + KLMA_40445_M9_misf_G5 [endoplasmic reticulum] => 8 Ubiquitin [cytoplasm] + KLMA 40445 M9 misf G6 [cytoplasm]

10531. KLMA 40445 M9 ERAD sec Dsk2p Rad23p Png1p Uba1p complex (KLMA_40445_ERAD7A_sec_Dsk2p_Rad23p_Png1p_Uba1p_complex)
   KLMA 40445 M9 misf G6 [cytoplasm] => 12 N-acetyl-alpha-D-glucosamine 1-phosphate [cytoplasm] + 42 D-mannose [endoplasmic reticulum] + KLMA 40445 misfolding [cytoplasm]

10532. KLMA 40445 M8 GNG G4 mature GLER COPI formation Arf1p Gea1p Gea2p Rer1p Erd2p Cop1p Sec26p Sec27p Sec21p Ret2p Sec28p Ret3p (KLMA_40445_GLER_COPI_formation_sec_Arf1p_Gea1p_Gea2p_Rer1p_Erd2p_Cop1p_Sec26p_Sec27p_Sec21p_Ret2p_Sec28p_Ret3p_complex)
   2 H2O [cytoplasm] + 2 GTP [cytoplasm] + KLMA 40445 M8 GNG G4 mature[Golgi] [Golgi] => 2 H+ [cytoplasm] + 2 phosphate [cytoplasm] + 2 GDP [cytoplasm] + KLMA 40445 M8 GNG G4 mature COPI G1 [cytoplasm]

10533. KLMA 40445 M8 GNG G4 mature GLER COPI uncoating and fission Rer1p Ret2p Cop1p Sec27p Sec21p Bet1p (KLMA_40445_GLER_COPI_uncoating_and_fission_sec_Rer1p_Ret2p_Cop1p_Sec27p_Sec21p_Bet1p_complex)
   KLMA 40445 M8 GNG G4 mature COPI G1 [cytoplasm] => KLMA_40445_mature [endoplasmic reticulum]

10534. KLMA_40445_M8_GNG_G4_mature_GLER3_final demand (KLMA_40445_GLER3_Final_demand)
   KLMA_40445_mature [endoplasmic reticulum] => KLMA_40445_folding [endoplasmic reticulum membrane]

10535. r_1059_complex_formation
   KLMA_40445_folding [endoplasmic reticulum membrane] => r 1059 complex [cytoplasm]

10536. KLMA_40459 Signal peptidase (KLMA_40459_co_translation_TC_sec_SPC_complex)
   H2O [cytoplasm] + KLMA 40459 translocate 3 [cytoplasm] => KLMA_40459 [endoplasmic reticulum] + KLMA_40459_sp [endoplasmic reticulum]

10537. KLMA_40459_export sp to cytosol (KLMA_40459_export_sp_to_c)
   KLMA_40459_sp [endoplasmic reticulum] => KLMA 40459 sp [cytoplasm]

10538. KLMA_40459_ERADM_sec_Sbh1p_Sss1p_Ssh1p_Cdc48p_Ubx2p_Ufd1p_Npl4p_complex
   8 Ubiquitin for Transfer [cytoplasm] + KLMA_40459_misf_G5 [endoplasmic reticulum] => 8 Ubiquitin [cytoplasm] + KLMA 40459 misf G6 [cytoplasm]

10539. KLMA 40459 mature GLER COPI formation Arf1p Gea1p Gea2p Rer1p Erd2p Cop1p Sec26p Sec27p Sec21p Ret2p Sec28p Ret3p (KLMA_40459_GLER_COPI_formation_sec_Arf1p_Gea1p_Gea2p_Rer1p_Erd2p_Cop1p_Sec26p_Sec27p_Sec21p_Ret2p_Sec28p_Ret3p_complex)
   2 H2O [cytoplasm] + 2 GTP [cytoplasm] + KLMA 40459 mature[Golgi] [Golgi] => 2 H+ [cytoplasm] + 2 phosphate [cytoplasm] + 2 GDP [cytoplasm] + KLMA 40459 mature COPI G1 [cytoplasm]

10540. KLMA 40459 mature GLER COPI uncoating and fission Rer1p Ret2p Cop1p Sec27p Sec21p Bet1p (KLMA_40459_GLER_COPI_uncoating_and_fission_sec_Rer1p_Ret2p_Cop1p_Sec27p_Sec21p_Bet1p_complex)
   KLMA 40459 mature COPI G1 [cytoplasm] => KLMA_40459_mature [endoplasmic reticulum]

10541. KLMA_40459_mature_GLER3_final demand (KLMA_40459_GLER3_Final_demand)
   KLMA_40459_mature [endoplasmic reticulum] => KLMA_40459_folding [endoplasmic reticulum membrane]

10542. r_1223_20_complex_formation
   KLMA_40459_folding [endoplasmic reticulum membrane] => r 1223 20 complex [cytoplasm]

10543. r_1225_20_complex_formation
   KLMA_40459_folding [endoplasmic reticulum membrane] => r 1225 20 complex [cytoplasm]

10544. r_1227_19_complex_formation
   KLMA_40459_folding [endoplasmic reticulum membrane] => r 1227 19 complex [cytoplasm]

10545. r_1229_19_complex_formation
   KLMA_40459_folding [endoplasmic reticulum membrane] => r 1229 19 complex [cytoplasm]

10546. r_1231_19_complex_formation
   KLMA_40459_folding [endoplasmic reticulum membrane] => r 1231 19 complex [cytoplasm]

10547. r_1280_19_complex_formation
   KLMA_40459_folding [endoplasmic reticulum membrane] => r 1280 19 complex [cytoplasm]

10548. r_1287_19_complex_formation
   KLMA_40459_folding [endoplasmic reticulum membrane] => r 1287 19 complex [cytoplasm]

10549. r_1290_19_complex_formation
   KLMA_40459_folding [endoplasmic reticulum membrane] => r 1290 19 complex [cytoplasm]

10550. r_1300_18_complex_formation
   KLMA_40459_folding [endoplasmic reticulum membrane] => r 1300 18 complex [cytoplasm]

10551. r_1302_19_complex_formation
   KLMA_40459_folding [endoplasmic reticulum membrane] => r 1302 19 complex [cytoplasm]

10552. KLMA_40467 Signal peptidase (KLMA_40467_co_translation_TC_sec_SPC_complex)
   H2O [cytoplasm] + KLMA 40467 translocate 3 [cytoplasm] => KLMA_40467 [endoplasmic reticulum] + KLMA_40467_sp [endoplasmic reticulum]

10553. KLMA_40467_export sp to cytosol (KLMA_40467_export_sp_to_c)
   KLMA_40467_sp [endoplasmic reticulum] => KLMA 40467 sp [cytoplasm]

10554. KLMA_40467_Survaliancecplx formation of misfoled protein_Yos9p_Hrd1p_Hrd3p (KLMA_40467_ERADL_sec_Sbh1p_Sss1p_Ssh1p_Cdc48p_Ubx2p_Ufd1p_Npl4p_complex)
   8 Ubiquitin for Transfer [cytoplasm] + KLMA_40467_misf_G5 [endoplasmic reticulum] => 8 Ubiquitin [cytoplasm] + KLMA 40467 misf G6 [cytoplasm]

10555. KLMA 40467 mature transportFromGolgiToOthercompartment (KLMA_40467_transportFromGolgiToOthercompartment)
   KLMA 40467 mature[Golgi] [Golgi] => KLMA 40467 folding [mitochondrion]

10556. r_0175_7_complex_formation
   KLMA 40467 folding [mitochondrion] => r 0175 7 complex [cytoplasm]

10557. KLMA_40468 Signal peptidase (KLMA_40468_co_translation_TC_sec_SPC_complex)
   H2O [cytoplasm] + KLMA 40468 translocate 3 [cytoplasm] => KLMA_40468 [endoplasmic reticulum] + KLMA_40468_sp [endoplasmic reticulum]

10558. KLMA_40468_export sp to cytosol (KLMA_40468_export_sp_to_c)
   KLMA_40468_sp [endoplasmic reticulum] => KLMA 40468 sp [cytoplasm]

10559. KLMA_40468_Survaliancecplx formation of misfoled protein_Yos9p_Hrd1p_Hrd3p (KLMA_40468_ERADL_sec_Sbh1p_Sss1p_Ssh1p_Cdc48p_Ubx2p_Ufd1p_Npl4p_complex)
   8 Ubiquitin for Transfer [cytoplasm] + KLMA_40468_misf_G5 [endoplasmic reticulum] => 8 Ubiquitin [cytoplasm] + KLMA 40468 misf G6 [cytoplasm]

10560. KLMA 40468 mature LDSV Arf1p Sec3p Sec5p Sec6p Sec8p Sec10p Sec15p Exo70p Exo84p Sec4p Chc1p Clc1p (KLMA_40468_LDSV_sec_Arf1p_Sec3p_Sec5p_Sec6p_Sec8p_Sec10p_Sec15p_Exo70p_Exo84p_Sec4p_Chc1p_Clc1p_complex)
   H2O [cytoplasm] + GTP [cytoplasm] + KLMA 40468 mature[Golgi] [Golgi] => H+ [cytoplasm] + phosphate [cytoplasm] + GDP [cytoplasm] + KLMA_40468_folding [cell envelope]

10561. r_0175_6_complex_formation
   KLMA_40468_folding [cell envelope] => r 0175 6 complex [cytoplasm]

10562. Importing KLMA_40470 into m (KLMA_40470_importing_m)
   KLMA 40470 peptide [cytoplasm] => KLMA 40470 peptide [mitochondrion]

10563. export KLMA_40470 subunit from m (KLMA_40470_subunit_export_m)
   KLMA 40470 subunit [mitochondrion] => KLMA 40470 subunit [cytoplasm]

10564. KLMA_40471 Signal peptidase (KLMA_40471_co_translation_TC_sec_SPC_complex)
   H2O [cytoplasm] + KLMA 40471 translocate 3 [cytoplasm] => KLMA_40471 [endoplasmic reticulum] + KLMA_40471_sp [endoplasmic reticulum]

10565. KLMA_40471_export sp to cytosol (KLMA_40471_export_sp_to_c)
   KLMA_40471_sp [endoplasmic reticulum] => KLMA 40471 sp [cytoplasm]

10566. KLMA 40471 GPI G6 M9 ERADM sec Sbh1p Sss1p Ssh1p Cdc48p Ubx2p Ufd1p Npl4p complex (KLMA_40471_ERADM_sec_Sbh1p_Sss1p_Ssh1p_Cdc48p_Ubx2p_Ufd1p_Npl4p_complex)
   8 Ubiquitin for Transfer [cytoplasm] + KLMA_40471_GPI_G6_M9_misf_G5 [endoplasmic reticulum] => 8 Ubiquitin [cytoplasm] + KLMA 40471 GPI G6 M9 misf G6 [cytoplasm]

10567. KLMA 40471 GPI G6 M9 ERAD sec Dsk2p Rad23p Png1p Uba1p complex (KLMA_40471_ERAD7A_sec_Dsk2p_Rad23p_Png1p_Uba1p_complex)
   KLMA 40471 GPI G6 M9 misf G6 [cytoplasm] => 2 N-acetyl-alpha-D-glucosamine 1-phosphate [cytoplasm] + 7 D-mannose [endoplasmic reticulum] + KLMA 40471 misfolding [cytoplasm]

10568. KLMA 40471 GPI G6 M8 GNG G4 mature GLER COPI formation Arf1p Gea1p Gea2p Rer1p Erd2p Cop1p Sec26p Sec27p Sec21p Ret2p Sec28p Ret3p (KLMA_40471_GLER_COPI_formation_sec_Arf1p_Gea1p_Gea2p_Rer1p_Erd2p_Cop1p_Sec26p_Sec27p_Sec21p_Ret2p_Sec28p_Ret3p_complex)
   2 H2O [cytoplasm] + 2 GTP [cytoplasm] + KLMA 40471 GPI G6 M8 GNG G4 mature[Golgi] [Golgi] => 2 H+ [cytoplasm] + 2 phosphate [cytoplasm] + 2 GDP [cytoplasm] + KLMA 40471 GPI G6 M8 GNG G4 mature COPI G1 [cytoplasm]

10569. KLMA 40471 GPI G6 M8 GNG G4 mature GLER COPI uncoating and fission Rer1p Ret2p Cop1p Sec27p Sec21p Bet1p (KLMA_40471_GLER_COPI_uncoating_and_fission_sec_Rer1p_Ret2p_Cop1p_Sec27p_Sec21p_Bet1p_complex)
   KLMA 40471 GPI G6 M8 GNG G4 mature COPI G1 [cytoplasm] => KLMA_40471_mature [endoplasmic reticulum]

10570. KLMA_40486 Signal peptidase (KLMA_40486_co_translation_TC_sec_SPC_complex)
   H2O [cytoplasm] + KLMA 40486 translocate 3 [cytoplasm] => KLMA_40486 [endoplasmic reticulum] + KLMA_40486_sp [endoplasmic reticulum]

10571. KLMA_40486_OG_EROG_Pmt2p_Pmt5p_Pmt1p_Pmt6p_Pmt4p_Pmt3p_complex ER O-glycosylation (KLMA_40486_OG_EROG_sec_Pmt2p_Pmt5p_Pmt1p_Pmt6p_Pmt4p_Pmt3p_complex)
   dolichyl D-mannosyl phosphate [endoplasmic reticulum] + KLMA_40486 [endoplasmic reticulum] => dolichyl phosphate[endoplasmic reticulum] + KLMA_40486_OG_M1 [endoplasmic reticulum]

10572. KLMA_40486_OG_M1_ERNG_NG_OSTC_complex ER N-glycosylation (KLMA_40486_ERNG_NG_sec_OSTC_complex)
   Glucose(3)Mannose(9)GlucoseNAc(2)-PP-dolichol [endoplasmic reticulum] + KLMA_40486_OG_M1 [endoplasmic reticulum] => dolichyl phosphate[endoplasmic reticulum] + KLMA_40486_OG_M1_G3M9 [endoplasmic reticulum]

10573. KLMA_40486_export sp to cytosol (KLMA_40486_export_sp_to_c)
   KLMA_40486_sp [endoplasmic reticulum] => KLMA 40486 sp [cytoplasm]

10574. KLMA 40486 OG M1 M9 ERADM sec Sbh1p Sss1p Ssh1p Cdc48p Ubx2p Ufd1p Npl4p complex (KLMA_40486_ERADM_sec_Sbh1p_Sss1p_Ssh1p_Cdc48p_Ubx2p_Ufd1p_Npl4p_complex)
   8 Ubiquitin for Transfer [cytoplasm] + KLMA_40486_OG_M1_M9_misf_G5 [endoplasmic reticulum] => 8 Ubiquitin [cytoplasm] + KLMA 40486 OG M1 M9 misf G6 [cytoplasm]

10575. KLMA 40486 OG M1 M9 ERAD sec Dsk2p Rad23p Png1p Uba1p complex (KLMA_40486_ERAD7A_sec_Dsk2p_Rad23p_Png1p_Uba1p_complex)
   KLMA 40486 OG M1 M9 misf G6 [cytoplasm] => 2 N-acetyl-alpha-D-glucosamine 1-phosphate [cytoplasm] + 8 D-mannose [endoplasmic reticulum] + KLMA 40486 misfolding [cytoplasm]

10576. KLMA 40486 OG M1 M8 GNG G4 GOG G2 mature GLER COPI formation Arf1p Gea1p Gea2p Rer1p Erd2p Cop1p Sec26p Sec27p Sec21p Ret2p Sec28p Ret3p (KLMA_40486_GLER_COPI_formation_sec_Arf1p_Gea1p_Gea2p_Rer1p_Erd2p_Cop1p_Sec26p_Sec27p_Sec21p_Ret2p_Sec28p_Ret3p_complex)
   2 H2O [cytoplasm] + 2 GTP [cytoplasm] + KLMA 40486 OG M1 M8 GNG G4 GOG G2 mature[Golgi] [Golgi] => 2 H+ [cytoplasm] + 2 phosphate [cytoplasm] + 2 GDP [cytoplasm] + KLMA 40486 OG M1 M8 GNG G4 GOG G2 mature COPI G1 [cytoplasm]

10577. KLMA 40486 OG M1 M8 GNG G4 GOG G2 mature GLER COPI uncoating and fission Rer1p Ret2p Cop1p Sec27p Sec21p Bet1p (KLMA_40486_GLER_COPI_uncoating_and_fission_sec_Rer1p_Ret2p_Cop1p_Sec27p_Sec21p_Bet1p_complex)
   KLMA 40486 OG M1 M8 GNG G4 GOG G2 mature COPI G1 [cytoplasm] => KLMA_40486_mature [endoplasmic reticulum]

10578. KLMA_40486_OG_M1_M8_GNG_G4_GOG_G2_mature_GLER3_final demand (KLMA_40486_GLER3_Final_demand)
   KLMA_40486_mature [endoplasmic reticulum] => KLMA_40486_folding [endoplasmic reticulum membrane]

10579. r_0908_3_fwd_complex_formation
   KLMA_40486_folding [endoplasmic reticulum membrane] => r 0908 3 fwd complex [cytoplasm]

10580. r_0908_3_rvs_complex_formation
   KLMA_40486_folding [endoplasmic reticulum membrane] => r 0908 3 rvs complex [cytoplasm]

10581. Importing KLMA_40488 into m (KLMA_40488_importing_m)
   KLMA 40488 peptide [cytoplasm] => KLMA 40488 peptide [mitochondrion]

10582. export KLMA_40488 subunit from m (KLMA_40488_subunit_export_m)
   KLMA 40488 subunit [mitochondrion] => KLMA 40488 subunit [cytoplasm]

10583. KLMA_40491 Signal peptidase (KLMA_40491_co_translation_TC_sec_SPC_complex)
   H2O [cytoplasm] + KLMA 40491 translocate 3 [cytoplasm] => KLMA_40491 [endoplasmic reticulum] + KLMA_40491_sp [endoplasmic reticulum]

10584. KLMA_40491_OG_EROG_Pmt2p_Pmt5p_Pmt1p_Pmt6p_Pmt4p_Pmt3p_complex ER O-glycosylation (KLMA_40491_OG_EROG_sec_Pmt2p_Pmt5p_Pmt1p_Pmt6p_Pmt4p_Pmt3p_complex)
   dolichyl D-mannosyl phosphate [endoplasmic reticulum] + KLMA_40491 [endoplasmic reticulum] => dolichyl phosphate[endoplasmic reticulum] + KLMA_40491_OG_M1 [endoplasmic reticulum]

10585. KLMA_40491_OG_M1_ERNG_NG_OSTC_complex ER N-glycosylation (KLMA_40491_ERNG_NG_sec_OSTC_complex)
   2 Glucose(3)Mannose(9)GlucoseNAc(2)-PP-dolichol [endoplasmic reticulum] + KLMA_40491_OG_M1 [endoplasmic reticulum] => 2 dolichyl phosphate[endoplasmic reticulum] + KLMA_40491_OG_M1_G3M9 [endoplasmic reticulum]

10586. KLMA_40491_export sp to cytosol (KLMA_40491_export_sp_to_c)
   KLMA_40491_sp [endoplasmic reticulum] => KLMA 40491 sp [cytoplasm]

10587. KLMA_40491_OG_M1_M9_Survaliancecplx formation of misfoled protein_Yos9p_Hrd1p_Hrd3p (KLMA_40491_ERADL_sec_Sbh1p_Sss1p_Ssh1p_Cdc48p_Ubx2p_Ufd1p_Npl4p_complex)
   8 Ubiquitin for Transfer [cytoplasm] + KLMA_40491_OG_M1_M9_misf_G5 [endoplasmic reticulum] => 8 Ubiquitin [cytoplasm] + KLMA 40491 OG M1 M9 misf G6 [cytoplasm]

10588. KLMA 40491 OG M1 M9 ERAD sec Dsk2p Rad23p Png1p Uba1p complex (KLMA_40491_ERAD7A_sec_Dsk2p_Rad23p_Png1p_Uba1p_complex)
   KLMA 40491 OG M1 M9 misf G6 [cytoplasm] => 4 N-acetyl-alpha-D-glucosamine 1-phosphate [cytoplasm] + 15 D-mannose [endoplasmic reticulum] + KLMA 40491 misfolding [cytoplasm]

10589. KLMA 40491 OG M1 M8 GNG G4 GOG G2 mature transportFromGolgiToOthercompartment (KLMA_40491_transportFromGolgiToOthercompartment)
   KLMA 40491 OG M1 M8 GNG G4 GOG G2 mature[Golgi] [Golgi] => KLMA 40491 folding [cytoplasm]

10590. KLMA_40509 Signal peptidase (KLMA_40509_co_translation_TC_sec_SPC_complex)
   H2O [cytoplasm] + KLMA 40509 translocate 3 [cytoplasm] => KLMA_40509 [endoplasmic reticulum] + KLMA_40509_sp [endoplasmic reticulum]

10591. KLMA_40509_export sp to cytosol (KLMA_40509_export_sp_to_c)
   KLMA_40509_sp [endoplasmic reticulum] => KLMA 40509 sp [cytoplasm]

10592. KLMA_40509_DSB_OG_M1_M9_Survaliancecplx formation of misfoled protein_Yos9p_Hrd1p_Hrd3p (KLMA_40509_ERADL_sec_Sbh1p_Sss1p_Ssh1p_Cdc48p_Ubx2p_Ufd1p_Npl4p_complex)
   8 Ubiquitin for Transfer [cytoplasm] + KLMA_40509_DSB_OG_M1_M9_misf_G5 [endoplasmic reticulum] => 8 Ubiquitin [cytoplasm] + KLMA 40509 DSB OG M1 M9 misf G6 [cytoplasm]

10593. KLMA 40509 DSB OG M1 M9 ERAD sec Dsk2p Rad23p Png1p Uba1p complex (KLMA_40509_ERAD7A_sec_Dsk2p_Rad23p_Png1p_Uba1p_complex)
   KLMA 40509 DSB OG M1 M9 misf G6 [cytoplasm] => 8 N-acetyl-alpha-D-glucosamine 1-phosphate [cytoplasm] + 29 D-mannose [endoplasmic reticulum] + KLMA 40509 misfolding [cytoplasm]

10594. KLMA 40509 DSB OG M1 M8 GNG G4 GOG G2 mature GLER COPI formation Arf1p Gea1p Gea2p Rer1p Erd2p Cop1p Sec26p Sec27p Sec21p Ret2p Sec28p Ret3p (KLMA_40509_GLER_COPI_formation_sec_Arf1p_Gea1p_Gea2p_Rer1p_Erd2p_Cop1p_Sec26p_Sec27p_Sec21p_Ret2p_Sec28p_Ret3p_complex)
   2 H2O [cytoplasm] + 2 GTP [cytoplasm] + KLMA 40509 DSB OG M1 M8 GNG G4 GOG G2 mature[Golgi] [Golgi] => 2 H+ [cytoplasm] + 2 phosphate [cytoplasm] + 2 GDP [cytoplasm] + KLMA 40509 DSB OG M1 M8 GNG G4 GOG G2 mature COPI G1 [cytoplasm]

10595. KLMA 40509 DSB OG M1 M8 GNG G4 GOG G2 mature GLER COPI uncoating and fission Rer1p Ret2p Cop1p Sec27p Sec21p Bet1p (KLMA_40509_GLER_COPI_uncoating_and_fission_sec_Rer1p_Ret2p_Cop1p_Sec27p_Sec21p_Bet1p_complex)
   KLMA 40509 DSB OG M1 M8 GNG G4 GOG G2 mature COPI G1 [cytoplasm] => KLMA_40509_mature [endoplasmic reticulum]

10596. KLMA_40511 Signal peptidase (KLMA_40511_co_translation_TC_sec_SPC_complex)
   H2O [cytoplasm] + KLMA 40511 translocate 3 [cytoplasm] => KLMA_40511 [endoplasmic reticulum] + KLMA_40511_sp [endoplasmic reticulum]

10597. KLMA_40511_OG_EROG_Pmt2p_Pmt5p_Pmt1p_Pmt6p_Pmt4p_Pmt3p_complex ER O-glycosylation (KLMA_40511_OG_EROG_sec_Pmt2p_Pmt5p_Pmt1p_Pmt6p_Pmt4p_Pmt3p_complex)
   dolichyl D-mannosyl phosphate [endoplasmic reticulum] + KLMA_40511 [endoplasmic reticulum] => dolichyl phosphate[endoplasmic reticulum] + KLMA_40511_OG_M1 [endoplasmic reticulum]

10598. KLMA_40511_export sp to cytosol (KLMA_40511_export_sp_to_c)
   KLMA_40511_sp [endoplasmic reticulum] => KLMA 40511 sp [cytoplasm]

10599. KLMA_40511_OG_M1_Survaliancecplx formation of misfoled protein_Yos9p_Hrd1p_Hrd3p (KLMA_40511_ERADL_sec_Sbh1p_Sss1p_Ssh1p_Cdc48p_Ubx2p_Ufd1p_Npl4p_complex)
   8 Ubiquitin for Transfer [cytoplasm] + KLMA_40511_OG_M1_misf_G5 [endoplasmic reticulum] => 8 Ubiquitin [cytoplasm] + KLMA 40511 OG M1 misf G6 [cytoplasm]

10600. KLMA 40511 OG M1 ERAD sec Dsk2p Rad23p Png1p Uba1p complex (KLMA_40511_ERAD7B_sec_Dsk2p_Rad23p_Png1p_Uba1p_complex)
   KLMA 40511 OG M1 misf G6 [cytoplasm] => D-mannose [endoplasmic reticulum] + KLMA 40511 misfolding [cytoplasm]

10601. KLMA 40511 OG M1 GOG G2 mature transportFromGolgiToOthercompartment (KLMA_40511_transportFromGolgiToOthercompartment)
   KLMA 40511 OG M1 GOG G2 mature[Golgi] [Golgi] => KLMA 40511 folding [mitochondrion]

10602. r_0175_8_complex_formation
   KLMA 40511 folding [mitochondrion] => r 0175 8 complex [cytoplasm]

10603. r_1223_3_complex_formation
   KLMA 40511 folding [mitochondrion] => r 1223 3 complex [cytoplasm]

10604. r_1225_3_complex_formation
   KLMA 40511 folding [mitochondrion] => r 1225 3 complex [cytoplasm]

10605. r_1227_3_complex_formation
   KLMA 40511 folding [mitochondrion] => r 1227 3 complex [cytoplasm]

10606. r_1229_3_complex_formation
   KLMA 40511 folding [mitochondrion] => r 1229 3 complex [cytoplasm]

10607. r_1231_3_complex_formation
   KLMA 40511 folding [mitochondrion] => r 1231 3 complex [cytoplasm]

10608. r_1280_3_complex_formation
   KLMA 40511 folding [mitochondrion] => r 1280 3 complex [cytoplasm]

10609. r_1287_3_complex_formation
   KLMA 40511 folding [mitochondrion] => r 1287 3 complex [cytoplasm]

10610. r_1290_3_complex_formation
   KLMA 40511 folding [mitochondrion] => r 1290 3 complex [cytoplasm]

10611. r_1300_2_complex_formation
   KLMA 40511 folding [mitochondrion] => r 1300 2 complex [cytoplasm]

10612. r_1302_3_complex_formation
   KLMA 40511 folding [mitochondrion] => r 1302 3 complex [cytoplasm]

10613. KLMA_40528 Signal peptidase (KLMA_40528_co_translation_TC_sec_SPC_complex)
   H2O [cytoplasm] + KLMA 40528 translocate 3 [cytoplasm] => KLMA_40528 [endoplasmic reticulum] + KLMA_40528_sp [endoplasmic reticulum]

10614. KLMA_40528_OG_EROG_Pmt2p_Pmt5p_Pmt1p_Pmt6p_Pmt4p_Pmt3p_complex ER O-glycosylation (KLMA_40528_OG_EROG_sec_Pmt2p_Pmt5p_Pmt1p_Pmt6p_Pmt4p_Pmt3p_complex)
   dolichyl D-mannosyl phosphate [endoplasmic reticulum] + KLMA_40528 [endoplasmic reticulum] => dolichyl phosphate[endoplasmic reticulum] + KLMA_40528_OG_M1 [endoplasmic reticulum]

10615. KLMA_40528_OG_M1_ERNG_NG_OSTC_complex ER N-glycosylation (KLMA_40528_ERNG_NG_sec_OSTC_complex)
   Glucose(3)Mannose(9)GlucoseNAc(2)-PP-dolichol [endoplasmic reticulum] + KLMA_40528_OG_M1 [endoplasmic reticulum] => dolichyl phosphate[endoplasmic reticulum] + KLMA_40528_OG_M1_G3M9 [endoplasmic reticulum]

10616. KLMA_40528_export sp to cytosol (KLMA_40528_export_sp_to_c)
   KLMA_40528_sp [endoplasmic reticulum] => KLMA 40528 sp [cytoplasm]

10617. KLMA_40528_OG_M1_M9_Survaliancecplx formation of misfoled protein_Yos9p_Hrd1p_Hrd3p (KLMA_40528_ERADL_sec_Sbh1p_Sss1p_Ssh1p_Cdc48p_Ubx2p_Ufd1p_Npl4p_complex)
   8 Ubiquitin for Transfer [cytoplasm] + KLMA_40528_OG_M1_M9_misf_G5 [endoplasmic reticulum] => 8 Ubiquitin [cytoplasm] + KLMA 40528 OG M1 M9 misf G6 [cytoplasm]

10618. KLMA 40528 OG M1 M9 ERAD sec Dsk2p Rad23p Png1p Uba1p complex (KLMA_40528_ERAD7A_sec_Dsk2p_Rad23p_Png1p_Uba1p_complex)
   KLMA 40528 OG M1 M9 misf G6 [cytoplasm] => 2 N-acetyl-alpha-D-glucosamine 1-phosphate [cytoplasm] + 8 D-mannose [endoplasmic reticulum] + KLMA 40528 misfolding [cytoplasm]

10619. KLMA 40528 OG M1 M8 GNG G4 GOG G2 mature transportFromGolgiToOthercompartment (KLMA_40528_transportFromGolgiToOthercompartment)
   KLMA 40528 OG M1 M8 GNG G4 GOG G2 mature[Golgi] [Golgi] => KLMA 40528 folding [cytoplasm]

10620. KLMA_40537_Post_translation_PSTA_sec_BIP_NEFS_complex
   8 ATP [cytoplasm] + 8 H2O [cytoplasm] + KLMA 40537 translocate 3 [cytoplasm] => 8 H+ [cytoplasm] + 8 ADP [cytoplasm] + 8 phosphate [cytoplasm] + KLMA_40537 [endoplasmic reticulum]

10621. KLMA_40537_Survaliancecplx formation of misfoled protein_Yos9p_Hrd1p_Hrd3p (KLMA_40537_ERADL_sec_Sbh1p_Sss1p_Ssh1p_Cdc48p_Ubx2p_Ufd1p_Npl4p_complex)
   8 Ubiquitin for Transfer [cytoplasm] + KLMA_40537_misf_G5 [endoplasmic reticulum] => 8 Ubiquitin [cytoplasm] + KLMA 40537 misf G6 [cytoplasm]

10622. KLMA 40537 mature GLER COPI formation Arf1p Gea1p Gea2p Rer1p Erd2p Cop1p Sec26p Sec27p Sec21p Ret2p Sec28p Ret3p (KLMA_40537_GLER_COPI_formation_sec_Arf1p_Gea1p_Gea2p_Rer1p_Erd2p_Cop1p_Sec26p_Sec27p_Sec21p_Ret2p_Sec28p_Ret3p_complex)
   2 H2O [cytoplasm] + 2 GTP [cytoplasm] + KLMA 40537 mature[Golgi] [Golgi] => 2 H+ [cytoplasm] + 2 phosphate [cytoplasm] + 2 GDP [cytoplasm] + KLMA 40537 mature COPI G1 [cytoplasm]

10623. KLMA 40537 mature GLER COPI uncoating and fission Rer1p Ret2p Cop1p Sec27p Sec21p Bet1p (KLMA_40537_GLER_COPI_uncoating_and_fission_sec_Rer1p_Ret2p_Cop1p_Sec27p_Sec21p_Bet1p_complex)
   KLMA 40537 mature COPI G1 [cytoplasm] => KLMA_40537_mature [endoplasmic reticulum]

10624. KLMA_40539_Post_translation_PSTB_sec_Get1_Get2_complex
   KLMA 40539 translocate 2 [cytoplasm] => KLMA_40539 [endoplasmic reticulum]

10625. KLMA 40539 GPI G6 M9 ERADM sec Sbh1p Sss1p Ssh1p Cdc48p Ubx2p Ufd1p Npl4p complex (KLMA_40539_ERADM_sec_Sbh1p_Sss1p_Ssh1p_Cdc48p_Ubx2p_Ufd1p_Npl4p_complex)
   8 Ubiquitin for Transfer [cytoplasm] + KLMA_40539_GPI_G6_M9_misf_G5 [endoplasmic reticulum] => 8 Ubiquitin [cytoplasm] + KLMA 40539 GPI G6 M9 misf G6 [cytoplasm]

10626. KLMA 40539 GPI G6 M9 ERAD sec Dsk2p Rad23p Png1p Uba1p complex (KLMA_40539_ERAD7A_sec_Dsk2p_Rad23p_Png1p_Uba1p_complex)
   KLMA 40539 GPI G6 M9 misf G6 [cytoplasm] => 4 N-acetyl-alpha-D-glucosamine 1-phosphate [cytoplasm] + 14 D-mannose [endoplasmic reticulum] + KLMA 40539 misfolding [cytoplasm]

10627. KLMA 40539 GPI G6 M8 GNG G4 mature GLER COPI formation Arf1p Gea1p Gea2p Rer1p Erd2p Cop1p Sec26p Sec27p Sec21p Ret2p Sec28p Ret3p (KLMA_40539_GLER_COPI_formation_sec_Arf1p_Gea1p_Gea2p_Rer1p_Erd2p_Cop1p_Sec26p_Sec27p_Sec21p_Ret2p_Sec28p_Ret3p_complex)
   2 H2O [cytoplasm] + 2 GTP [cytoplasm] + KLMA 40539 GPI G6 M8 GNG G4 mature[Golgi] [Golgi] => 2 H+ [cytoplasm] + 2 phosphate [cytoplasm] + 2 GDP [cytoplasm] + KLMA 40539 GPI G6 M8 GNG G4 mature COPI G1 [cytoplasm]

10628. KLMA 40539 GPI G6 M8 GNG G4 mature GLER COPI uncoating and fission Rer1p Ret2p Cop1p Sec27p Sec21p Bet1p (KLMA_40539_GLER_COPI_uncoating_and_fission_sec_Rer1p_Ret2p_Cop1p_Sec27p_Sec21p_Bet1p_complex)
   KLMA 40539 GPI G6 M8 GNG G4 mature COPI G1 [cytoplasm] => KLMA_40539_mature [endoplasmic reticulum]

10629. KLMA_40539_GPI_G6_M8_GNG_G4_mature_GLER3_final demand (KLMA_40539_GLER3_Final_demand)
   KLMA_40539_mature [endoplasmic reticulum] => KLMA_40539_folding [endoplasmic reticulum membrane]

10630. r_0876_fwd_complex_formation
   KLMA_40539_folding [endoplasmic reticulum membrane] => r 0876 fwd complex [cytoplasm]

10631. r_0876_rvs_complex_formation
   KLMA_40539_folding [endoplasmic reticulum membrane] => r 0876 rvs complex [cytoplasm]

10632. r_0885_fwd_complex_formation
   KLMA_40539_folding [endoplasmic reticulum membrane] => r 0885 fwd complex [cytoplasm]

10633. r_0885_rvs_complex_formation
   KLMA_40539_folding [endoplasmic reticulum membrane] => r 0885 rvs complex [cytoplasm]

10634. KLMA_40569 Signal peptidase (KLMA_40569_co_translation_TC_sec_SPC_complex)
   H2O [cytoplasm] + KLMA 40569 translocate 3 [cytoplasm] => KLMA_40569 [endoplasmic reticulum] + KLMA_40569_sp [endoplasmic reticulum]

10635. KLMA_40569_ERNG_NG_OSTC_complex ER N-glycosylation (KLMA_40569_ERNG_NG_sec_OSTC_complex)
   3 Glucose(3)Mannose(9)GlucoseNAc(2)-PP-dolichol [endoplasmic reticulum] + KLMA_40569 [endoplasmic reticulum] => 3 dolichyl phosphate[endoplasmic reticulum] + KLMA_40569_G3M9 [endoplasmic reticulum]

10636. KLMA_40569_export sp to cytosol (KLMA_40569_export_sp_to_c)
   KLMA_40569_sp [endoplasmic reticulum] => KLMA 40569 sp [cytoplasm]

10637. KLMA_40569_M9_Survaliancecplx formation of misfoled protein_Yos9p_Hrd1p_Hrd3p (KLMA_40569_ERADL_sec_Sbh1p_Sss1p_Ssh1p_Cdc48p_Ubx2p_Ufd1p_Npl4p_complex)
   8 Ubiquitin for Transfer [cytoplasm] + KLMA_40569_M9_misf_G5 [endoplasmic reticulum] => 8 Ubiquitin [cytoplasm] + KLMA 40569 M9 misf G6 [cytoplasm]

10638. KLMA 40569 M9 ERAD sec Dsk2p Rad23p Png1p Uba1p complex (KLMA_40569_ERAD7A_sec_Dsk2p_Rad23p_Png1p_Uba1p_complex)
   KLMA 40569 M9 misf G6 [cytoplasm] => 6 N-acetyl-alpha-D-glucosamine 1-phosphate [cytoplasm] + 21 D-mannose [endoplasmic reticulum] + KLMA 40569 misfolding [cytoplasm]

10639. KLMA 40569 M8 GNG G4 mature LDSV Arf1p Sec3p Sec5p Sec6p Sec8p Sec10p Sec15p Exo70p Exo84p Sec4p Chc1p Clc1p (KLMA_40569_LDSV_sec_Arf1p_Sec3p_Sec5p_Sec6p_Sec8p_Sec10p_Sec15p_Exo70p_Exo84p_Sec4p_Chc1p_Clc1p_complex)
   H2O [cytoplasm] + GTP [cytoplasm] + KLMA 40569 M8 GNG G4 mature[Golgi] [Golgi] => H+ [cytoplasm] + phosphate [cytoplasm] + GDP [cytoplasm] + KLMA_40569_folding [cell envelope]

10640. r_1591_2_fwd_complex_formation
   KLMA_40569_folding [cell envelope] => r 1591 2 fwd complex [cytoplasm]

10641. r_1591_2_rvs_complex_formation
   KLMA_40569_folding [cell envelope] => r 1591 2 rvs complex [cytoplasm]

10642. KLMA_40573_Post_translation_PSTA_sec_BIP_NEFS_complex
   21 ATP [cytoplasm] + 21 H2O [cytoplasm] + KLMA 40573 translocate 3 [cytoplasm] => 21 H+ [cytoplasm] + 21 ADP [cytoplasm] + 21 phosphate [cytoplasm] + KLMA_40573 [endoplasmic reticulum]

10643. KLMA_40573_ERADM_sec_Sbh1p_Sss1p_Ssh1p_Cdc48p_Ubx2p_Ufd1p_Npl4p_complex
   8 Ubiquitin for Transfer [cytoplasm] + KLMA_40573_misf_G5 [endoplasmic reticulum] => 8 Ubiquitin [cytoplasm] + KLMA 40573 misf G6 [cytoplasm]

10644. KLMA 40573 mature GLER COPI formation Arf1p Gea1p Gea2p Rer1p Erd2p Cop1p Sec26p Sec27p Sec21p Ret2p Sec28p Ret3p (KLMA_40573_GLER_COPI_formation_sec_Arf1p_Gea1p_Gea2p_Rer1p_Erd2p_Cop1p_Sec26p_Sec27p_Sec21p_Ret2p_Sec28p_Ret3p_complex)
   2 H2O [cytoplasm] + 2 GTP [cytoplasm] + KLMA 40573 mature[Golgi] [Golgi] => 2 H+ [cytoplasm] + 2 phosphate [cytoplasm] + 2 GDP [cytoplasm] + KLMA 40573 mature COPI G1 [cytoplasm]

10645. KLMA 40573 mature GLER COPI uncoating and fission Rer1p Ret2p Cop1p Sec27p Sec21p Bet1p (KLMA_40573_GLER_COPI_uncoating_and_fission_sec_Rer1p_Ret2p_Cop1p_Sec27p_Sec21p_Bet1p_complex)
   KLMA 40573 mature COPI G1 [cytoplasm] => KLMA_40573_mature [endoplasmic reticulum]

10646. KLMA_40583 Signal peptidase (KLMA_40583_co_translation_TC_sec_SPC_complex)
   H2O [cytoplasm] + KLMA 40583 translocate 3 [cytoplasm] => KLMA_40583 [endoplasmic reticulum] + KLMA_40583_sp [endoplasmic reticulum]

10647. KLMA_40583_ERNG_NG_OSTC_complex ER N-glycosylation (KLMA_40583_ERNG_NG_sec_OSTC_complex)
   6 Glucose(3)Mannose(9)GlucoseNAc(2)-PP-dolichol [endoplasmic reticulum] + KLMA_40583 [endoplasmic reticulum] => 6 dolichyl phosphate[endoplasmic reticulum] + KLMA_40583_G3M9 [endoplasmic reticulum]

10648. KLMA_40583_export sp to cytosol (KLMA_40583_export_sp_to_c)
   KLMA_40583_sp [endoplasmic reticulum] => KLMA 40583 sp [cytoplasm]

10649. KLMA_40583_M9_Survaliancecplx formation of misfoled protein_Yos9p_Hrd1p_Hrd3p (KLMA_40583_ERADL_sec_Sbh1p_Sss1p_Ssh1p_Cdc48p_Ubx2p_Ufd1p_Npl4p_complex)
   8 Ubiquitin for Transfer [cytoplasm] + KLMA_40583_M9_misf_G5 [endoplasmic reticulum] => 8 Ubiquitin [cytoplasm] + KLMA 40583 M9 misf G6 [cytoplasm]

10650. KLMA 40583 M9 ERAD sec Dsk2p Rad23p Png1p Uba1p complex (KLMA_40583_ERAD7A_sec_Dsk2p_Rad23p_Png1p_Uba1p_complex)
   KLMA 40583 M9 misf G6 [cytoplasm] => 12 N-acetyl-alpha-D-glucosamine 1-phosphate [cytoplasm] + 42 D-mannose [endoplasmic reticulum] + KLMA 40583 misfolding [cytoplasm]

10651. KLMA 40583 M8 GNG G4 mature transportFromGolgiToOthercompartment (KLMA_40583_transportFromGolgiToOthercompartment)
   KLMA 40583 M8 GNG G4 mature[Golgi] [Golgi] => KLMA 40583 folding [mitochondrion]

10652. r_0123_2_complex_formation
   KLMA 40583 folding [mitochondrion] => r 0123 2 complex [cytoplasm]

10653. Importing KLMA_40588 into n (KLMA_40588_importing_n)
   KLMA 40588 peptide [cytoplasm] => KLMA 40588 peptide [nucleus]

10654. export KLMA_40588 subunit from n (KLMA_40588_subunit_export_n)
   KLMA 40588 subunit [nucleus] => KLMA 40588 subunit [cytoplasm]

10655. KLMA_40592 Signal peptidase (KLMA_40592_co_translation_TC_sec_SPC_complex)
   H2O [cytoplasm] + KLMA 40592 translocate 3 [cytoplasm] => KLMA_40592 [endoplasmic reticulum] + KLMA_40592_sp [endoplasmic reticulum]

10656. KLMA_40592_ERNG_NG_OSTC_complex ER N-glycosylation (KLMA_40592_ERNG_NG_sec_OSTC_complex)
   2 Glucose(3)Mannose(9)GlucoseNAc(2)-PP-dolichol [endoplasmic reticulum] + KLMA_40592 [endoplasmic reticulum] => 2 dolichyl phosphate[endoplasmic reticulum] + KLMA_40592_G3M9 [endoplasmic reticulum]

10657. KLMA_40592_export sp to cytosol (KLMA_40592_export_sp_to_c)
   KLMA_40592_sp [endoplasmic reticulum] => KLMA 40592 sp [cytoplasm]

10658. KLMA 40592 M9 ERADM sec Sbh1p Sss1p Ssh1p Cdc48p Ubx2p Ufd1p Npl4p complex (KLMA_40592_ERADM_sec_Sbh1p_Sss1p_Ssh1p_Cdc48p_Ubx2p_Ufd1p_Npl4p_complex)
   8 Ubiquitin for Transfer [cytoplasm] + KLMA_40592_M9_misf_G5 [endoplasmic reticulum] => 8 Ubiquitin [cytoplasm] + KLMA 40592 M9 misf G6 [cytoplasm]

10659. KLMA 40592 M9 ERAD sec Dsk2p Rad23p Png1p Uba1p complex (KLMA_40592_ERAD7A_sec_Dsk2p_Rad23p_Png1p_Uba1p_complex)
   KLMA 40592 M9 misf G6 [cytoplasm] => 4 N-acetyl-alpha-D-glucosamine 1-phosphate [cytoplasm] + 14 D-mannose [endoplasmic reticulum] + KLMA 40592 misfolding [cytoplasm]

10660. KLMA 40592 M8 GNG G4 mature GLER COPI formation Arf1p Gea1p Gea2p Rer1p Erd2p Cop1p Sec26p Sec27p Sec21p Ret2p Sec28p Ret3p (KLMA_40592_GLER_COPI_formation_sec_Arf1p_Gea1p_Gea2p_Rer1p_Erd2p_Cop1p_Sec26p_Sec27p_Sec21p_Ret2p_Sec28p_Ret3p_complex)
   2 H2O [cytoplasm] + 2 GTP [cytoplasm] + KLMA 40592 M8 GNG G4 mature[Golgi] [Golgi] => 2 H+ [cytoplasm] + 2 phosphate [cytoplasm] + 2 GDP [cytoplasm] + KLMA 40592 M8 GNG G4 mature COPI G1 [cytoplasm]

10661. KLMA 40592 M8 GNG G4 mature GLER COPI uncoating and fission Rer1p Ret2p Cop1p Sec27p Sec21p Bet1p (KLMA_40592_GLER_COPI_uncoating_and_fission_sec_Rer1p_Ret2p_Cop1p_Sec27p_Sec21p_Bet1p_complex)
   KLMA 40592 M8 GNG G4 mature COPI G1 [cytoplasm] => KLMA_40592_mature [endoplasmic reticulum]

10662. KLMA_40592_M8_GNG_G4_mature_GLER3_final demand (KLMA_40592_GLER3_Final_demand)
   KLMA_40592_mature [endoplasmic reticulum] => KLMA_40592_folding [endoplasmic reticulum membrane]

10663. r_1173_5_fwd_complex_formation
   KLMA_40592_folding [endoplasmic reticulum membrane] => r 1173 5 fwd complex [cytoplasm]

10664. r_1173_5_rvs_complex_formation
   KLMA_40592_folding [endoplasmic reticulum membrane] => r 1173 5 rvs complex [cytoplasm]

10665. Importing KLMA_40624 into m (KLMA_40624_importing_m)
   KLMA 40624 peptide [cytoplasm] => KLMA 40624 peptide [mitochondrion]

10666. export KLMA_40624 subunit from m (KLMA_40624_subunit_export_m)
   KLMA 40624 subunit [mitochondrion] => KLMA 40624 subunit [cytoplasm]

10667. KLMA_40627 Signal peptidase (KLMA_40627_co_translation_TC_sec_SPC_complex)
   H2O [cytoplasm] + KLMA 40627 translocate 3 [cytoplasm] => KLMA_40627 [endoplasmic reticulum] + KLMA_40627_sp [endoplasmic reticulum]

10668. KLMA_40627_ERNG_NG_OSTC_complex ER N-glycosylation (KLMA_40627_ERNG_NG_sec_OSTC_complex)
   3 Glucose(3)Mannose(9)GlucoseNAc(2)-PP-dolichol [endoplasmic reticulum] + KLMA_40627 [endoplasmic reticulum] => 3 dolichyl phosphate[endoplasmic reticulum] + KLMA_40627_G3M9 [endoplasmic reticulum]

10669. KLMA_40627_export sp to cytosol (KLMA_40627_export_sp_to_c)
   KLMA_40627_sp [endoplasmic reticulum] => KLMA 40627 sp [cytoplasm]

10670. KLMA_40627_M9_Survaliancecplx formation of misfoled protein_Yos9p_Hrd1p_Hrd3p (KLMA_40627_ERADL_sec_Sbh1p_Sss1p_Ssh1p_Cdc48p_Ubx2p_Ufd1p_Npl4p_complex)
   8 Ubiquitin for Transfer [cytoplasm] + KLMA_40627_M9_misf_G5 [endoplasmic reticulum] => 8 Ubiquitin [cytoplasm] + KLMA 40627 M9 misf G6 [cytoplasm]

10671. KLMA 40627 M9 ERAD sec Dsk2p Rad23p Png1p Uba1p complex (KLMA_40627_ERAD7A_sec_Dsk2p_Rad23p_Png1p_Uba1p_complex)
   KLMA 40627 M9 misf G6 [cytoplasm] => 6 N-acetyl-alpha-D-glucosamine 1-phosphate [cytoplasm] + 21 D-mannose [endoplasmic reticulum] + KLMA 40627 misfolding [cytoplasm]

10672. KLMA 40627 M8 GNG G4 mature LDSV Arf1p Sec3p Sec5p Sec6p Sec8p Sec10p Sec15p Exo70p Exo84p Sec4p Chc1p Clc1p (KLMA_40627_LDSV_sec_Arf1p_Sec3p_Sec5p_Sec6p_Sec8p_Sec10p_Sec15p_Exo70p_Exo84p_Sec4p_Chc1p_Clc1p_complex)
   H2O [cytoplasm] + GTP [cytoplasm] + KLMA 40627 M8 GNG G4 mature[Golgi] [Golgi] => H+ [cytoplasm] + phosphate [cytoplasm] + GDP [cytoplasm] + KLMA_40627_folding [cell envelope]

10673. r_1414_5_fwd_complex_formation
   KLMA_40627_folding [cell envelope] => r 1414 5 fwd complex [cytoplasm]

10674. r_1414_5_rvs_complex_formation
   KLMA_40627_folding [cell envelope] => r 1414 5 rvs complex [cytoplasm]

10675. r_1415_7_fwd_complex_formation
   KLMA_40627_folding [cell envelope] => r 1415 7 fwd complex [cytoplasm]

10676. r_1415_7_rvs_complex_formation
   KLMA_40627_folding [cell envelope] => r 1415 7 rvs complex [cytoplasm]

10677. r_1435_7_fwd_complex_formation
   KLMA_40627_folding [cell envelope] => r 1435 7 fwd complex [cytoplasm]

10678. r_1435_7_rvs_complex_formation
   KLMA_40627_folding [cell envelope] => r 1435 7 rvs complex [cytoplasm]

10679. r_1436_7_fwd_complex_formation
   KLMA_40627_folding [cell envelope] => r 1436 7 fwd complex [cytoplasm]

10680. r_1436_7_rvs_complex_formation
   KLMA_40627_folding [cell envelope] => r 1436 7 rvs complex [cytoplasm]

10681. r_1441_7_fwd_complex_formation
   KLMA_40627_folding [cell envelope] => r 1441 7 fwd complex [cytoplasm]

10682. r_1441_7_rvs_complex_formation
   KLMA_40627_folding [cell envelope] => r 1441 7 rvs complex [cytoplasm]

10683. r_1447_5_fwd_complex_formation
   KLMA_40627_folding [cell envelope] => r 1447 5 fwd complex [cytoplasm]

10684. r_1447_5_rvs_complex_formation
   KLMA_40627_folding [cell envelope] => r 1447 5 rvs complex [cytoplasm]

10685. r_1459_7_fwd_complex_formation
   KLMA_40627_folding [cell envelope] => r 1459 7 fwd complex [cytoplasm]

10686. r_1459_7_rvs_complex_formation
   KLMA_40627_folding [cell envelope] => r 1459 7 rvs complex [cytoplasm]

10687. r_1460_8_fwd_complex_formation
   KLMA_40627_folding [cell envelope] => r 1460 8 fwd complex [cytoplasm]

10688. r_1460_8_rvs_complex_formation
   KLMA_40627_folding [cell envelope] => r 1460 8 rvs complex [cytoplasm]

10689. r_1471_7_fwd_complex_formation
   KLMA_40627_folding [cell envelope] => r 1471 7 fwd complex [cytoplasm]

10690. r_1471_7_rvs_complex_formation
   KLMA_40627_folding [cell envelope] => r 1471 7 rvs complex [cytoplasm]

10691. r_1472_7_fwd_complex_formation
   KLMA_40627_folding [cell envelope] => r 1472 7 fwd complex [cytoplasm]

10692. r_1472_7_rvs_complex_formation
   KLMA_40627_folding [cell envelope] => r 1472 7 rvs complex [cytoplasm]

10693. r_1479_7_fwd_complex_formation
   KLMA_40627_folding [cell envelope] => r 1479 7 fwd complex [cytoplasm]

10694. r_1479_7_rvs_complex_formation
   KLMA_40627_folding [cell envelope] => r 1479 7 rvs complex [cytoplasm]

10695. r_1489_7_complex_formation
   KLMA_40627_folding [cell envelope] => r 1489 7 complex [cytoplasm]

10696. r_1490_9_fwd_complex_formation
   KLMA_40627_folding [cell envelope] => r 1490 9 fwd complex [cytoplasm]

10697. r_1490_9_rvs_complex_formation
   KLMA_40627_folding [cell envelope] => r 1490 9 rvs complex [cytoplasm]

10698. r_1492_5_fwd_complex_formation
   KLMA_40627_folding [cell envelope] => r 1492 5 fwd complex [cytoplasm]

10699. r_1492_5_rvs_complex_formation
   KLMA_40627_folding [cell envelope] => r 1492 5 rvs complex [cytoplasm]

10700. r_1493_7_fwd_complex_formation
   KLMA_40627_folding [cell envelope] => r 1493 7 fwd complex [cytoplasm]

10701. r_1493_7_rvs_complex_formation
   KLMA_40627_folding [cell envelope] => r 1493 7 rvs complex [cytoplasm]

10702. r_1494_7_fwd_complex_formation
   KLMA_40627_folding [cell envelope] => r 1494 7 fwd complex [cytoplasm]

10703. r_1494_7_rvs_complex_formation
   KLMA_40627_folding [cell envelope] => r 1494 7 rvs complex [cytoplasm]

10704. r_1584_6_fwd_complex_formation
   KLMA_40627_folding [cell envelope] => r 1584 6 fwd complex [cytoplasm]

10705. r_1584_6_rvs_complex_formation
   KLMA_40627_folding [cell envelope] => r 1584 6 rvs complex [cytoplasm]

10706. r_1643_6_fwd_complex_formation
   KLMA_40627_folding [cell envelope] => r 1643 6 fwd complex [cytoplasm]

10707. r_1643_6_rvs_complex_formation
   KLMA_40627_folding [cell envelope] => r 1643 6 rvs complex [cytoplasm]

10708. r_1644_5_fwd_complex_formation
   KLMA_40627_folding [cell envelope] => r 1644 5 fwd complex [cytoplasm]

10709. r_1644_5_rvs_complex_formation
   KLMA_40627_folding [cell envelope] => r 1644 5 rvs complex [cytoplasm]

10710. r_1658_5_fwd_complex_formation
   KLMA_40627_folding [cell envelope] => r 1658 5 fwd complex [cytoplasm]